Cardiolipin Biosynthesis CL(22:5(4Z,7Z,10Z,13Z,16Z)/18:0/18:2(9Z,12Z)/18:4(6Z,9Z,12Z,15Z)) (SMP0238947)

Organism: Homo sapiens
Category: Metabolite Pathway / Metabolic

Summary:
Cardiolipin (CL) is an important component of the inner mitochondrial membrane where it constitutes about 20% of the total lipid composition. It is essential for the optimal function of numerous enzymes that are involved in mitochondrial energy metabolism (Wikipedia). Cardiolipin biosynthesis occurs mainly in the mitochondria, but there also exists an alternative synthesis route for CDP-diacylglycerol that takes place in the endoplasmic reticulum. This second route may supplement this pathway. All membrane-localized enzymes are coloured dark green in the image. First, dihydroxyacetone phosphate (or glycerone phosphate) from glycolysis is used by the cytosolic enzyme glycerol-3-phosphate dehydrogenase [NAD(+)] to synthesize sn-glycerol 3-phosphate. Second, the mitochondrial outer membrane enzyme glycerol-3-phosphate acyltransferase esterifies an acyl-group to the sn-1 position of sn-glycerol 3-phosphate to form 1-acyl-sn-glycerol 3-phosphate (lysophosphatidic acid or LPA). Third, the enzyme 1-acyl-sn-glycerol-3-phosphate acyltransferase converts LPA into phosphatidic acid (PA or 1,2-diacyl-sn-glycerol 3-phosphate) by esterifying an acyl-group to the sn-2 position of the glycerol backbone. PA is then transferred to the inner mitochondrial membrane to continue cardiolipin synthesis. Fourth, magnesium-dependent phosphatidate cytidylyltransferase catalyzes the conversion of PA into CDP-diacylglycerol. Fifth, CDP-diacylglycerol--glycerol-3-phosphate 3-phosphatidyltransferase synthesizes phosphatidylglycerophosphate (PGP). Sixth, phosphatidylglycerophosphatase and protein-tyrosine phosphatase dephosphorylates PGP to form phosphatidylglycerol (PG). Last, cardiolipin synthase catalyzes the synthesis of cardiolipin by transferring a phosphatidyl group from a second CDP-diacylglycerol to PG. It requires a divalent metal cation cofactor.

Proteins:
Glycerol-3-phosphate dehydrogenase [NAD(+)], cytoplasmic (GPD1, P21695); 1-Acyl-sn-glycerol-3-phosphate acyltransferase epsilon (AGPAT5, Q9NUQ2); Phosphatidate cytidylyltransferase 2 (CDS2, O95674); CDP-diacylglycerol--glycerol-3-phosphate 3-phosphatidyltransferase, mitochondrial (PGS1, Q32NB8); Phosphatidylglycerophosphatase and protein-tyrosine phosphatase 1 (PTPMT1, Q8WUK0); Cardiolipin synthase (CRLS1, Q9UJA2); Glycerol-3-phosphate acyltransferase

Genes in the diagram:
GPAM

Metabolites:
CDP-DG(22:5(4Z,7Z,10Z,13Z,16Z)/18:0); Coenzyme A; Cytidine monophosphate; Cytidine triphosphate; Dihydroxyacetone phosphate; Glycerol 3-phosphate; Hydrogen Ion; LysoPA(22:5(4Z,7Z,10Z,13Z,16Z)/0:0); NAD; NADH; Osbondoyl-CoA; PA(22:5(4Z,7Z,10Z,13Z,16Z)/18:0); PG(16:0/16:0); PGP(22:5(4Z,7Z,10Z,13Z,16Z)/18:0); Phosphate; Pyrophosphate; Stearoyl-CoA; Water

Reactions among these elements:
1. Dihydroxyacetone phosphate + NADH => Glycerol 3-phosphate + NAD; catalyst: Glycerol-3-phosphate dehydrogenase [NAD(+)], cytoplasmic (GPD1)
2. Osbondoyl-CoA + Glycerol 3-phosphate => Coenzyme A + LysoPA(22:5(4Z,7Z,10Z,13Z,16Z)/0:0); catalyst: Glycerol-3-phosphate acyltransferase (GPAM)
3. LysoPA(22:5(4Z,7Z,10Z,13Z,16Z)/0:0) + Stearoyl-CoA => PA(22:5(4Z,7Z,10Z,13Z,16Z)/18:0) + Coenzyme A; catalyst: 1-Acyl-sn-glycerol-3-phosphate acyltransferase epsilon (AGPAT5)
4. Cytidine triphosphate + PA(22:5(4Z,7Z,10Z,13Z,16Z)/18:0) => Pyrophosphate + CDP-DG(22:5(4Z,7Z,10Z,13Z,16Z)/18:0); catalyst: Phosphatidate cytidylyltransferase 2 (CDS2)
5. CDP-DG(22:5(4Z,7Z,10Z,13Z,16Z)/18:0) + Glycerol 3-phosphate => PGP(22:5(4Z,7Z,10Z,13Z,16Z)/18:0) + Cytidine monophosphate; catalyst: CDP-diacylglycerol--glycerol-3-phosphate 3-phosphatidyltransferase, mitochondrial (PGS1)

References:
PMID 16678169, PMID 21173190, PMID 22409430, PMID 16460752, PMID 24549054, PMID 7772607, PMID 14702039, PMID 17974005